A KEGG organism pathway
Organism: Mucilaginibacter sp. KACC 22063 (Prokaryotes > Bacteria > Bacteroidota > Mucilaginibacter)
The steps and any description are KEGG's general ones. This genome's genes are matched to them by orthology.
Only part of this genome's gene assignments is listed here.

[Reactions]
  Acetyl-CoA <=> Malonyl-CoA. ATP + Acetyl-CoA + HCO3- <=> ADP + Orthophosphate + Malonyl-CoA (R00742, EC 6.4.1.2). Catalysed by acetyl-CoA carboxylase, biotin carboxylase subunit: accC (PQ461_01175), accC (PQ461_10570); acetyl-CoA carboxylase carboxyl transferase subunit beta: accD (PQ461_14370).
  Fumarate <=> (S)-Malate. (S)-Malate <=> Fumarate + H2O (R01082, EC 4.2.1.2). Catalysed by fumarate hydratase, class II: fumC (PQ461_00335).
  Succinate <=> Succinyl-CoA. ATP + Succinate + CoA <=> ADP + Orthophosphate + Succinyl-CoA (R00405, EC 6.2.1.5). Catalysed by succinyl-CoA synthetase alpha subunit: sucD (PQ461_17680); succinyl-CoA synthetase beta subunit: sucC (PQ461_12980).
  3-Phospho-D-glyceroyl phosphate <=> D-Glyceraldehyde 3-phosphate. D-Glyceraldehyde 3-phosphate + Orthophosphate + NAD+ <=> 3-Phospho-D-glyceroyl phosphate + NADH + H+ (R01061, EC 1.2.1.12). Catalysed by glyceraldehyde 3-phosphate dehydrogenase (phosphorylating): gap (PQ461_06305).
  Acetate <=> Acetyl-CoA. ATP + Acetate + CoA <=> AMP + Diphosphate + Acetyl-CoA (R00235, EC 6.2.1.1). Catalysed by acetyl-CoA synthetase: acs (PQ461_05865).
  Sulfate <=> Adenylyl sulfate. ATP + Sulfate <=> Diphosphate + Adenylyl sulfate (R00529, EC 2.7.7.4). Catalysed by sulfate adenylyltransferase subunit 2: cysD (PQ461_08155).
  Pyruvate <=> Phosphoenolpyruvate. ATP + Pyruvate <=> ADP + Phosphoenolpyruvate (R00200, EC 2.7.1.40). Catalysed by pyruvate kinase: pyk (PQ461_02770).
  Pyruvate <=> Acetyl-CoA. Pyruvate + CoA + NAD+ <=> Acetyl-CoA + CO2 + NADH + H+ (R00209, EC 1.2.1.104). Catalysed by dihydrolipoyl dehydrogenase: lpdA (PQ461_05815), lpdA (PQ461_08060).
  2-Oxoglutarate <=> Succinyl-CoA. 2-Oxoglutarate + CoA + NAD+ <=> Succinyl-CoA + CO2 + NADH + H+ (R08549, EC 1.2.1.105). Catalysed by dihydrolipoyl dehydrogenase: lpdA.
  2-Phospho-D-glycerate <=> 3-Phospho-D-glycerate (R01518, EC 5.4.2.11). Catalysed by 2,3-bisphosphoglycerate-dependent phosphoglycerate mutase: gpmA (PQ461_13580).

The pathway described above: Microbial metabolism in diverse environments - Mucilaginibacter sp. KACC 22063
KEGG pathway muci01120
Class: Pathway map
